Microbial metabolism in diverse environments - Flavobacterium psychrophilum Z2
KEGG pathway fpsz01120
Organism: Flavobacterium psychrophilum Z2 (Prokaryotes > Bacteria > Bacteroidota > Flavobacterium)
Genes are placed on KEGG's reference pathway by orthology. The organism may not use every step.
Class: Pathway map

Pentose phosphate pathway, non-oxidative phase, fructose-6P => ribose-5P (module M00007, complete in this genome)
1) D-Fructose 6-phosphate + D-Glyceraldehyde 3-phosphate <=> D-Erythrose 4-phosphate + D-Xylulose 5-phosphate (R01067, EC 2.2.1.1). Catalysed by transketolase: AMR72_15540, AMR72_15545.
2) D-Erythrose 4-phosphate + D-Fructose 6-phosphate <=> Sedoheptulose 7-phosphate + D-Glyceraldehyde 3-phosphate. Sedoheptulose 7-phosphate + D-Glyceraldehyde 3-phosphate <=> D-Erythrose 4-phosphate + D-Fructose 6-phosphate (R08575, EC 2.2.1.2). Catalysed by transaldolase: AMR72_16660.
3) Sedoheptulose 7-phosphate + D-Glyceraldehyde 3-phosphate <=> D-Ribose 5-phosphate + D-Xylulose 5-phosphate (R01641, EC 2.2.1.1). Catalysed by transketolase: AMR72_15540, AMR72_15545.
4) D-Xylulose 5-phosphate <=> D-Ribulose 5-phosphate. D-Ribulose 5-phosphate <=> D-Xylulose 5-phosphate (R01529, EC 5.1.3.1). Catalysed by ribulose-phosphate 3-epimerase: AMR72_07035.
5) D-Ribulose 5-phosphate <=> D-Ribose 5-phosphate. D-Ribose 5-phosphate <=> D-Ribulose 5-phosphate (R01056, EC 5.3.1.6). Catalysed by ribose 5-phosphate isomerase B: AMR72_10150.

CAM (Crassulacean acid metabolism), dark (module M00168, complete in this genome)
1) Phosphoenolpyruvate + CO2 <=> Oxaloacetate. Orthophosphate + Oxaloacetate <=> H2O + Phosphoenolpyruvate + CO2 (R00345, EC 4.1.1.31). Catalysed by phosphoenolpyruvate carboxylase: AMR72_00960.
2) Oxaloacetate <=> (S)-Malate. (S)-Malate + NAD+ <=> Oxaloacetate + NADH + H+ (R00342, EC 1.1.1.37). Catalysed by malate dehydrogenase: AMR72_04740.

Reductive pentose phosphate cycle (Calvin cycle) (module M00165, partly present)
1) CO2 + D-Ribulose 1,5-bisphosphate <=> 3-Phospho-D-glycerate. Reaction R00024. No gene is listed for this step.
2) 3-Phospho-D-glycerate <=> 3-Phospho-D-glyceroyl phosphate. ATP + 3-Phospho-D-glycerate <=> ADP + 3-Phospho-D-glyceroyl phosphate (R01512, EC 2.7.2.3). Catalysed by phosphoglycerate kinase: pgk (AMR72_10280).
3) 3-Phospho-D-glyceroyl phosphate <=> D-Glyceraldehyde 3-phosphate. D-Glyceraldehyde 3-phosphate + Orthophosphate + NAD+ <=> 3-Phospho-D-glyceroyl phosphate + NADH + H+ (R01061, EC 1.2.1.12). Catalysed by glyceraldehyde 3-phosphate dehydrogenase (phosphorylating): AMR72_03190, AMR72_03570, AMR72_06090, AMR72_14365.
4) D-Glyceraldehyde 3-phosphate <=> Glycerone phosphate (R01015, EC 5.3.1.1). Catalysed by triosephosphate isomerase (TIM): AMR72_16725.
5) D-Glyceraldehyde 3-phosphate + Glycerone phosphate <=> D-Fructose 1,6-bisphosphate. D-Fructose 1,6-bisphosphate <=> Glycerone phosphate + D-Glyceraldehyde 3-phosphate (R01068, EC 4.1.2.13). Catalysed by fructose-bisphosphate aldolase, class II: AMR72_07385.
6) D-Fructose 1,6-bisphosphate <=> D-Fructose 6-phosphate. D-Fructose 1,6-bisphosphate + H2O <=> D-Fructose 6-phosphate + Orthophosphate (R00762, EC 3.1.3.11). Catalysed by fructose-1,6-bisphosphatase I: AMR72_11790.
7) D-Fructose 6-phosphate + D-Glyceraldehyde 3-phosphate <=> D-Erythrose 4-phosphate + D-Xylulose 5-phosphate. Reaction R01067 (AMR72_15540, AMR72_15545), as in step 1 of module M00007.
8) D-Erythrose 4-phosphate + Glycerone phosphate <=> Sedoheptulose 1,7-bisphosphate. Sedoheptulose 1,7-bisphosphate <=> Glycerone phosphate + D-Erythrose 4-phosphate (R01829, EC 4.1.2.13). Catalysed by fructose-bisphosphate aldolase, class II: AMR72_07385.
9) From the product of step 7: D-Erythrose 4-phosphate + D-Fructose 6-phosphate <=> Sedoheptulose 7-phosphate + D-Glyceraldehyde 3-phosphate. Reaction R08575 (AMR72_16660), as in step 2 of module M00007.
10) From the product of step 8: Sedoheptulose 1,7-bisphosphate <=> Sedoheptulose 7-phosphate. Reaction R01845. No gene is listed for this step.
11) Sedoheptulose 7-phosphate + D-Glyceraldehyde 3-phosphate <=> D-Ribose 5-phosphate + D-Xylulose 5-phosphate. Reaction R01641 (AMR72_15540, AMR72_15545), as in step 3 of module M00007.
12) D-Ribose 5-phosphate <=> D-Ribulose 5-phosphate. Reaction R01056 (AMR72_10150), as in step 5 of module M00007.
13) From the product of step 11: D-Xylulose 5-phosphate <=> D-Ribulose 5-phosphate. Reaction R01529 (AMR72_07035), as in step 4 of module M00007.
14) D-Ribulose 5-phosphate <=> D-Ribulose 1,5-bisphosphate. Reaction R01523. No gene is listed for this step.

Pentose phosphate pathway (Pentose phosphate cycle) (module M00004, partly present)
1) beta-D-Glucose 6-phosphate <=> D-Glucono-1,5-lactone 6-phosphate. Reaction R02736 or R10907. No gene is listed for this step.
2) D-Glucono-1,5-lactone 6-phosphate <=> 6-Phospho-D-gluconate. D-Glucono-1,5-lactone 6-phosphate + H2O <=> 6-Phospho-D-gluconate (R02035, EC 3.1.1.31). Catalysed by 6-phosphogluconolactonase: AMR72_17690.
3) 6-Phospho-D-gluconate <=> D-Ribulose 5-phosphate. Reaction R01528 or R10221. No gene is listed for this step.
4) D-Ribulose 5-phosphate <=> D-Xylulose 5-phosphate. Reaction R01529 (AMR72_07035), as in step 4 of module M00007.
5) From the product of step 3: D-Ribulose 5-phosphate <=> D-Ribose 5-phosphate. Reaction R01056 (AMR72_10150), as in step 5 of module M00007.
6) D-Ribose 5-phosphate + D-Xylulose 5-phosphate <=> Sedoheptulose 7-phosphate + D-Glyceraldehyde 3-phosphate. Reaction R01641 (AMR72_15540, AMR72_15545), as in step 3 of module M00007.
7) Sedoheptulose 7-phosphate + D-Glyceraldehyde 3-phosphate <=> D-Erythrose 4-phosphate + D-Fructose 6-phosphate. Reaction R08575 (AMR72_16660), as in step 2 of module M00007.
8) D-Erythrose 4-phosphate + D-Xylulose 5-phosphate <=> D-Fructose 6-phosphate + D-Glyceraldehyde 3-phosphate. Reaction R01067 (AMR72_15540, AMR72_15545), as in step 1 of module M00007.
9) D-Fructose 6-phosphate <=> alpha-D-Glucose 6-phosphate. alpha-D-Glucose 6-phosphate <=> D-Fructose 6-phosphate (R13199, EC 5.3.1.9). Catalysed by glucose-6-phosphate isomerase: pgi (AMR72_11015).
10) alpha-D-Glucose 6-phosphate <=> beta-D-Glucose 6-phosphate (R02739, EC 5.3.1.9). Catalysed by glucose-6-phosphate isomerase: pgi.

Reductive citrate cycle (Arnon-Buchanan cycle) (module M00173, partly present)
1) Acetyl-CoA <=> Pyruvate. Reaction R01196 or R10866. No gene is listed for this step.
2) Pyruvate <=> Phosphoenolpyruvate. Reaction R00199 or R00206. No gene is listed for this step.
3) Phosphoenolpyruvate <=> Oxaloacetate. Reaction R00345 (AMR72_00960), as in step 1 of module M00168.
4) Oxaloacetate <=> (S)-Malate. Reaction R00342 (AMR72_04740), as in step 2 of module M00168.
5) (S)-Malate <=> Fumarate. (S)-Malate <=> Fumarate + H2O (R01082, EC 4.2.1.2). Catalysed by fumarate hydratase, class II: fumC (AMR72_03445).
6) Fumarate <=> Succinate. Quinone + Succinate <=> Hydroquinone + Fumarate (R02164, EC 1.3.5.1). Catalysed by succinate dehydrogenase flavoprotein subunit: sdhA (AMR72_11240); succinate dehydrogenase iron-sulfur subunit: AMR72_11245; succinate dehydrogenase cytochrome b subunit: AMR72_11235.
7) Succinate <=> Succinyl-CoA. ATP + Succinate + CoA <=> ADP + Orthophosphate + Succinyl-CoA (R00405, EC 6.2.1.5). Catalysed by succinyl-CoA synthetase alpha subunit: AMR72_01105; succinyl-CoA synthetase beta subunit: sucC (AMR72_00190).
8) Succinyl-CoA <=> 2-Oxoglutarate. Reaction R01197. No gene is listed for this step.
9) 2-Oxoglutarate <=> Isocitrate. Isocitrate + NADP+ <=> 2-Oxoglutarate + CO2 + NADPH + H+ (R00267, EC 1.1.1.42). Catalysed by isocitrate dehydrogenase: AMR72_04360.
10) Isocitrate <=> cis-Aconitate. Isocitrate <=> cis-Aconitate + H2O (R01900, EC 4.2.1.3). Catalysed by aconitate hydratase: AMR72_06115.
11) cis-Aconitate <=> Citrate. Citrate <=> cis-Aconitate + H2O (R01325, EC 4.2.1.3). Catalysed by aconitate hydratase: AMR72_06115.
12) Citrate <=> (3S)-Citryl-CoA. Reaction R01322. No gene is listed for this step.
13) (3S)-Citryl-CoA <=> Oxaloacetate + Acetyl-CoA. Reaction R00354. No gene is listed for this step.

Further reactions
Acetyl-CoA <=> Malonyl-CoA. ATP + Acetyl-CoA + HCO3- <=> ADP + Orthophosphate + Malonyl-CoA (R00742, EC 6.4.1.2). Catalysed by acetyl-CoA carboxylase, biotin carboxylase subunit: AMR72_11505; acetyl-CoA carboxylase carboxyl transferase subunit alpha: AMR72_15570; acetyl-CoA carboxylase carboxyl transferase subunit beta: AMR72_07390; acetyl-CoA carboxylase biotin carboxyl carrier protein: AMR72_11500.
(S)-Methylmalonyl-CoA <=> (R)-Methylmalonyl-CoA. (R)-Methylmalonyl-CoA <=> (S)-Methylmalonyl-CoA (R02765, EC 5.1.99.1). Catalysed by methylmalonyl-CoA/ethylmalonyl-CoA epimerase: AMR72_11380.
(R)-Methylmalonyl-CoA <=> Succinyl-CoA (R00833, EC 5.4.99.2). Catalysed by methylmalonyl-CoA mutase: AMR72_06210, AMR72_06215.
(S)-3-Hydroxybutanoyl-CoA <=> Acetoacetyl-CoA. (S)-3-Hydroxybutanoyl-CoA + NAD+ <=> Acetoacetyl-CoA + NADH + H+ (R01975, EC 1.1.1.35). Catalysed by 3-hydroxyacyl-CoA dehydrogenase: AMR72_16165.
Acetoacetyl-CoA <=> Acetyl-CoA. 2 Acetyl-CoA <=> CoA + Acetoacetyl-CoA (R00238, EC 2.3.1.16, 2.3.1.9). Catalysed by acetyl-CoA C-acetyltransferase: AMR72_03670, AMR72_17810; acetyl-CoA acyltransferase: AMR72_16155.
2-Hydroxymuconate <=> gamma-Oxalocrotonate (R03966, EC 5.3.2.6). Catalysed by 4-oxalocrotonate tautomerase: AMR72_07865.
2-Hydroxy-5-methyl-cis,cis-muconate <=> 2-Oxo-5-methyl-cis-muconate (R05389, EC 5.3.2.6). Catalysed by 4-oxalocrotonate tautomerase: AMR72_07865.
(2S)-Ethylmalonyl-CoA <=> (2R)-Ethylmalonyl-CoA (R09979, EC 5.1.99.1). Catalysed by methylmalonyl-CoA/ethylmalonyl-CoA epimerase: AMR72_11380.
Oxaloacetate + Acetyl-CoA <=> Citrate. Citrate + CoA <=> Acetyl-CoA + H2O + Oxaloacetate (R00351, EC 2.3.3.1). Catalysed by citrate synthase: gltA (AMR72_13755).
Isocitrate <=> Oxalosuccinate. Isocitrate + NADP+ <=> Oxalosuccinate + NADPH + H+ (R01899, EC 1.1.1.42). Catalysed by isocitrate dehydrogenase: AMR72_04360.
Oxalosuccinate <=> 2-Oxoglutarate. Oxalosuccinate <=> 2-Oxoglutarate + CO2 (R00268, EC 1.1.1.42). Catalysed by isocitrate dehydrogenase: AMR72_04360.
2-Oxoglutarate <=> L-Glutamate. L-Glutamate + NADP+ + H2O <=> 2-Oxoglutarate + Ammonia + NADPH + H+ (R00248, EC 1.4.1.3, 1.4.1.4). Catalysed by glutamate dehydrogenase (NAD(P)+): AMR72_03935; glutamate dehydrogenase (NADP+): AMR72_10675.
5-Oxopentanoate <=> Glutarate. 5-Oxopentanoate + NAD+ + H2O <=> Glutarate + NADH + H+ (R02401, EC 1.2.1.20). Catalysed by succinate-semialdehyde dehydrogenase / glutarate-semialdehyde dehydrogenase: AMR72_00785, AMR72_02170.
Glutaryl-CoA <=> Crotonoyl-CoA. Glutaryl-CoA + Electron-transferring flavoprotein <=> Crotonoyl-CoA + Reduced electron-transferring flavoprotein + CO2 (R02488, EC 1.3.8.6). Catalysed by glutaryl-CoA dehydrogenase: AMR72_08035.
L-2-Aminoadipate 6-semialdehyde <=> L-2-Aminoadipate (R13037). Catalysed by L-aminoadipate-semialdehyde dehydrogenase: AMR72_10500.
Glycine <=> L-Serine. 5,10-Methylenetetrahydrofolate + Glycine + H2O <=> Tetrahydrofolate + L-Serine (R00945, EC 2.1.2.1). Catalysed by glycine hydroxymethyltransferase: glyA (AMR72_17040).
Hydroxypyruvate <=> D-Glycerate. D-Glycerate + NAD+ <=> Hydroxypyruvate + NADH + H+ (R01388, EC 1.1.1.26). Catalysed by glyoxylate reductase: AMR72_09345.
2-Phospho-D-glycerate <=> Phosphoenolpyruvate. 2-Phospho-D-glycerate <=> Phosphoenolpyruvate + H2O (R00658, EC 4.2.1.11). Catalysed by enolase 1/2/3: eno (AMR72_13730).
Phenylacetyl-CoA <=> 2-(1,2-Epoxy-1,2-dihydrophenyl)acetyl-CoA. Phenylacetyl-CoA + Oxygen + NADPH + H+ <=> 2-(1,2-Epoxy-1,2-dihydrophenyl)acetyl-CoA + H2O + NADP+ (R09838, EC 1.14.13.149). Catalysed by ring-1,2-phenylacetyl-CoA epoxidase subunit PaaE: AMR72_10025.
(3S)-3-Hydroxyadipyl-CoA <=> 3-Oxoadipyl-CoA. (3S)-3-Hydroxyadipyl-CoA + NAD+ <=> 3-Oxoadipyl-CoA + NADH + H+ (R06941, EC 1.1.1.157). Catalysed by 3-hydroxybutyryl-CoA dehydrogenase: AMR72_16965.
3-Oxoadipyl-CoA <=> Succinyl-CoA. Succinyl-CoA + Acetyl-CoA <=> CoA + 3-Oxoadipyl-CoA (R00829, EC 2.3.1.16). Catalysed by acetyl-CoA acyltransferase: AMR72_16155.
Coenzyme M 7-mercaptoheptanoylthreonine-phosphate heterodisulfide <=> Coenzyme B + Coenzyme M. Coenzyme M 7-mercaptoheptanoylthreonine-phosphate heterodisulfide + Dihydromethanophenazine <=> Coenzyme B + Coenzyme M + Methanophenazine (R04540, EC 1.8.98.1). Catalysed by heterodisulfide reductase subunit D: AMR72_03525.
Acetate <=> Acetyl-CoA. ATP + Acetate + CoA <=> AMP + Diphosphate + Acetyl-CoA (R00235, EC 6.2.1.1). Catalysed by acetyl-CoA synthetase: AMR72_01515.
10-Formyltetrahydrofolate <=> 5,10-Methenyltetrahydrofolate. 5,10-Methenyltetrahydrofolate + H2O <=> 10-Formyltetrahydrofolate + H+ (R01655, EC 3.5.4.9). Catalysed by methylenetetrahydrofolate dehydrogenase (NADP+) / methenyltetrahydrofolate cyclohydrolase: AMR72_14300.
5,10-Methenyltetrahydrofolate <=> 5,10-Methylenetetrahydrofolate. 5,10-Methylenetetrahydrofolate + NADP+ <=> 5,10-Methenyltetrahydrofolate + NADPH (R01220, EC 1.5.1.5). Catalysed by methylenetetrahydrofolate dehydrogenase (NADP+) / methenyltetrahydrofolate cyclohydrolase: AMR72_14300.
5,10-Methylenetetrahydrofolate <=> 5-Methyltetrahydrofolate. 5-Methyltetrahydrofolate + NAD+ <=> 5,10-Methylenetetrahydrofolate + NADH + H+ (R07168, EC 1.5.1.54). Catalysed by methylenetetrahydrofolate reductase (NADH): AMR72_07210.
Maleic acid <=> Fumarate (R01087, EC 5.2.1.1). Catalysed by maleate isomerase: AMR72_01615.
(2R)-3-Sulfolactate <=> 3-Sulfopyruvate. (2R)-3-Sulfolactate + NAD+ <=> 3-Sulfopyruvate + NADH + H+ (R07136, EC 1.1.1.37). Catalysed by malate dehydrogenase: AMR72_04740.
L-Aspartate <=> 4-Phospho-L-aspartate. ATP + L-Aspartate <=> ADP + 4-Phospho-L-aspartate (R00480, EC 2.7.2.4). Catalysed by aspartate kinase: AMR72_11780; bifunctional aspartokinase / homoserine dehydrogenase 1: AMR72_03770.
4-Phospho-L-aspartate <=> L-Aspartate 4-semialdehyde. L-Aspartate 4-semialdehyde + Orthophosphate + NADP+ <=> 4-Phospho-L-aspartate + NADPH + H+ (R02291, EC 1.2.1.11). Catalysed by aspartate-semialdehyde dehydrogenase: AMR72_11600.
D-Fructose 6-phosphate <=> D-Fructose 1,6-bisphosphate. ATP + D-Fructose 6-phosphate <=> ADP + D-Fructose 1,6-bisphosphate (R00756, EC 2.7.1.11). Catalysed by 6-phosphofructokinase 1: AMR72_03575; 6-phosphofructokinase 2: AMR72_05735.
Oxaloacetate <=> Phosphoenolpyruvate. ATP + Oxaloacetate <=> ADP + Phosphoenolpyruvate + CO2 (R00341, EC 4.1.1.49). Catalysed by phosphoenolpyruvate carboxykinase (ATP): AMR72_08175.
(S)-Malate <=> Pyruvate + CO2. (S)-Malate + NADP+ <=> Pyruvate + CO2 + NADPH + H+ (R00216, EC 1.1.1.40). Catalysed by malate dehydrogenase (oxaloacetate-decarboxylating)(NADP+): AMR72_07665.
Sulfate <=> Adenylyl sulfate. ATP + Sulfate <=> Diphosphate + Adenylyl sulfate (R00529, EC 2.7.7.4). Catalysed by sulfate adenylyltransferase subunit 1: AMR72_13785; sulfate adenylyltransferase subunit 2: AMR72_13780.
3'-Phosphoadenylyl sulfate <=> Sulfite. Thioredoxin + 3'-Phosphoadenylyl sulfate <=> Thioredoxin disulfide + Sulfite + Adenosine 3',5'-bisphosphate (R02021, EC 1.8.4.8). Catalysed by phosphoadenosine phosphosulfate reductase: AMR72_13775.
(S)-Malate <=> Oxaloacetate. (S)-Malate + Quinone <=> Oxaloacetate + Hydroquinone (R00361, EC 1.1.5.4). Catalysed by malate dehydrogenase (quinone): AMR72_04985.
Acetaldehyde <=> Acetate. Acetaldehyde + NADP+ + H2O <=> Acetate + NADPH + H+ (R00711, EC 1.2.1.-). Catalysed by aldehyde dehydrogenase: AMR72_03870.
Glycolate <=> Glyoxylate. Glycolate + NAD+ <=> Glyoxylate + NADH + H+ (R00717, EC 1.1.1.26). Catalysed by glyoxylate reductase: AMR72_09345.
Fumarate + Acetoacetate <=> 4-Fumarylacetoacetate. Acetoacetate + Fumarate <=> 4-Fumarylacetoacetate + H2O (R01364, EC 3.7.1.2). Catalysed by fumarylacetoacetase: AMR72_17035.
Pyruvate <=> Phosphoenolpyruvate. ATP + Pyruvate <=> ADP + Phosphoenolpyruvate (R00200, EC 2.7.1.40). Catalysed by pyruvate kinase: AMR72_11125.
Phosphonoacetate <=> Acetate. Phosphonoacetate + H2O <=> Acetate + Orthophosphate (R00318, EC 3.11.1.2). Catalysed by phosphonoacetate hydrolase: AMR72_12790.
Pyruvate <=> Acetyl-CoA. Pyruvate + CoA + NAD+ <=> Acetyl-CoA + CO2 + NADH + H+ (R00209, EC 1.2.1.104). Catalysed by pyruvate dehydrogenase E1 component subunit alpha: AMR72_13245; pyruvate dehydrogenase E1 component subunit beta: AMR72_07315; dihydrolipoyl dehydrogenase: AMR72_01225, AMR72_17905; pyruvate dehydrogenase E2 component (dihydrolipoyllysine-residue acetyltransferase): AMR72_13250.
Succinate semialdehyde <=> Succinate. Succinate semialdehyde + NAD+ + H2O <=> Succinate + NADH + H+ (R00713, EC 1.2.1.16). Catalysed by succinate-semialdehyde dehydrogenase / glutarate-semialdehyde dehydrogenase: AMR72_00785, AMR72_02170.
Succinate semialdehyde <=> Succinate. Succinate semialdehyde + NADP+ + H2O <=> Succinate + NADPH + H+ (R00714, EC 1.2.1.16, 1.2.1.79). Catalysed by succinate-semialdehyde dehydrogenase / glutarate-semialdehyde dehydrogenase: AMR72_00785, AMR72_02170.
(S)-3-Hydroxybutanoyl-CoA <=> Acetoacetyl-CoA. (S)-3-Hydroxybutanoyl-CoA + NADP+ <=> Acetoacetyl-CoA + NADPH + H+ (R01976, EC 1.1.1.157). Catalysed by 3-hydroxybutyryl-CoA dehydrogenase: AMR72_16965.
L-Glutamate <=> 2-Oxoglutarate. L-Glutamate + NAD+ + H2O <=> 2-Oxoglutarate + Ammonia + NADH + H+ (R00243, EC 1.4.1.3). Catalysed by glutamate dehydrogenase (NAD(P)+): AMR72_03935.
2-Oxoglutarate <=> Succinyl-CoA. 2-Oxoglutarate + CoA + NAD+ <=> Succinyl-CoA + CO2 + NADH + H+ (R08549, EC 1.2.1.105). Catalysed by 2-oxoglutarate dehydrogenase E1 component: AMR72_08690; dihydrolipoyl dehydrogenase: AMR72_01225, AMR72_17905; 2-oxoglutarate dehydrogenase E2 component (dihydrolipoamide succinyltransferase): AMR72_08685, AMR72_14810.
L-Glutamate <=> L-Glutamyl-tRNA(Glu). tRNA(Glu) + L-Glutamate + ATP <=> L-Glutamyl-tRNA(Glu) + Diphosphate + AMP (R05578, EC 6.1.1.17). Catalysed by glutamyl-tRNA synthetase: AMR72_10225.
L-Glutamyl-tRNA(Glu) <=> (S)-4-Amino-5-oxopentanoate. L-Glutamyl-tRNA(Glu) + NADPH + H+ <=> (S)-4-Amino-5-oxopentanoate + tRNA(Glu) + NADP+ (R04109, EC 1.2.1.70). Catalysed by glutamyl-tRNA reductase: AMR72_09715.
(S)-4-Amino-5-oxopentanoate <=> 5-Aminolevulinate. 5-Aminolevulinate <=> (S)-4-Amino-5-oxopentanoate (R02272, EC 5.4.3.8). Catalysed by glutamate-1-semialdehyde 2,1-aminomutase: AMR72_06575.
5-Aminolevulinate <=> Porphobilinogen. 2 5-Aminolevulinate <=> Porphobilinogen + 2 H2O (R00036, EC 4.2.1.24). Catalysed by porphobilinogen synthase: AMR72_09760.
Porphobilinogen <=> Hydroxymethylbilane. 4 Porphobilinogen + H2O <=> Hydroxymethylbilane + 4 Ammonia (R00084, EC 2.5.1.61). Catalysed by hydroxymethylbilane synthase: AMR72_09720.
Hydroxymethylbilane <=> Uroporphyrinogen III. Hydroxymethylbilane <=> Uroporphyrinogen III + H2O (R03165, EC 4.2.1.75). Catalysed by uroporphyrinogen-III synthase: AMR72_08170, AMR72_09725.
3-Phospho-D-glycerate <=> 3-Phosphonooxypyruvate. 3-Phospho-D-glycerate + NAD+ <=> 3-Phosphonooxypyruvate + NADH + H+ (R01513, EC 1.1.1.95). Catalysed by D-3-phosphoglycerate dehydrogenase / 2-oxoglutarate reductase: AMR72_00695.
D-Glyceraldehyde 3-phosphate <=> 3-Phospho-D-glycerate. D-Glyceraldehyde 3-phosphate + NADP+ + H2O <=> 3-Phospho-D-glycerate + NADPH + H+ (R01058, EC 1.2.1.9). Catalysed by glyceraldehyde-3-phosphate dehydrogenase (NADP+): AMR72_09415.
D-Ribose 5-phosphate <=> 5-Phospho-alpha-D-ribose 1-diphosphate. ATP + D-Ribose 5-phosphate <=> AMP + 5-Phospho-alpha-D-ribose 1-diphosphate (R01049, EC 2.7.6.1). Catalysed by ribose-phosphate pyrophosphokinase: AMR72_09065.
L-Serine <=> O-Acetyl-L-serine. L-Serine + Acetyl-CoA <=> O-Acetyl-L-serine + CoA (R00586, EC 2.3.1.30). Catalysed by serine O-acetyltransferase: AMR72_04470, AMR72_13900.
Hydrogen sulfide + O-Acetyl-L-serine <=> Acetate + L-Cysteine. O-Acetyl-L-serine + Hydrogen sulfide <=> L-Cysteine + Acetate (R00897, EC 2.5.1.47). Catalysed by cysteine synthase: AMR72_04465.
L-Serine <=> 5,10-Methylenetetrahydromethanopterin. L-Serine + 5,6,7,8-Tetrahydromethanopterin <=> 5,10-Methylenetetrahydromethanopterin + Glycine + H2O (R09099, EC 2.1.2.1). Catalysed by glycine hydroxymethyltransferase: glyA.
2-Phospho-D-glycerate <=> 3-Phospho-D-glycerate (R01518, EC 5.4.2.11, 5.4.2.12). Catalysed by 2,3-bisphosphoglycerate-dependent phosphoglycerate mutase: AMR72_16985; 2,3-bisphosphoglycerate-independent phosphoglycerate mutase: AMR72_12625.
alpha-D-Glucose 6-phosphate <=> beta-D-Fructose 6-phosphate (R02740, EC 5.3.1.9). Catalysed by glucose-6-phosphate isomerase: pgi.
Homogentisate <=> 4-Maleylacetoacetate. Homogentisate + Oxygen <=> 4-Maleylacetoacetate (R02519, EC 1.13.11.5). Catalysed by homogentisate 1,2-dioxygenase: AMR72_10990.
2,5-Dihydroxybenzoate <=> Maleylpyruvate. 2,5-Dihydroxybenzoate + Oxygen <=> Maleylpyruvate (R02656, EC 1.13.11.4). Catalysed by gentisate 1,2-dioxygenase: AMR72_01605.
L-Aspartate 4-semialdehyde <=> (2S,4S)-4-Hydroxy-2,3,4,5-tetrahydrodipicolinate. L-Aspartate 4-semialdehyde + Pyruvate <=> (2S,4S)-4-Hydroxy-2,3,4,5-tetrahydrodipicolinate + H2O (R10147, EC 4.3.3.7). Catalysed by 4-hydroxy-tetrahydrodipicolinate synthase: AMR72_16870.
3-Hydroxypimeloyl-CoA <=> 3-Oxopimeloyl-CoA. 3-Hydroxypimeloyl-CoA + NAD+ <=> 3-Oxopimeloyl-CoA + NADH + H+ (R05305, EC 1.1.1.35). Catalysed by 3-hydroxyacyl-CoA dehydrogenase: AMR72_16165.
3-Oxopimeloyl-CoA <=> Glutaryl-CoA. 3-Oxopimeloyl-CoA + CoA <=> Glutaryl-CoA + Acetyl-CoA (R05586, EC 2.3.1.16). Catalysed by acetyl-CoA acyltransferase: AMR72_16155.
Ammonia <=> L-Glutamine. ATP + L-Glutamate + Ammonia <=> ADP + Orthophosphate + L-Glutamine (R00253, EC 6.3.1.2). Catalysed by glutamine synthetase: AMR72_15870.
3'-Phosphoadenylyl sulfate <=> Adenylyl sulfate. 3'-Phosphoadenylyl sulfate + H2O <=> Adenylyl sulfate + Orthophosphate (R00508, EC 3.1.3.7). Catalysed by bifunctional oligoribonuclease and PAP phosphatase NrnA: AMR72_15965.
Anthranilate <=> Anthraniloyl-CoA. ATP + Anthranilate + CoA <=> AMP + Diphosphate + Anthraniloyl-CoA (R00982, EC 6.2.1.32). Catalysed by 2-aminobenzoate-CoA ligase: AMR72_01565.
Anthraniloyl-CoA <=> 2-Amino-5-oxocyclohex-1-enecarbonyl-CoA. Anthraniloyl-CoA + Oxygen + 2 NADH + 2 H+ <=> 2-Amino-5-oxocyclohex-1-enecarbonyl-CoA + H2O + 2 NAD+ (R03998, EC 1.14.13.40). Catalysed by anthraniloyl-CoA monooxygenase: AMR72_01560.
Anthraniloyl-CoA <=> 2-Amino-5-oxocyclohex-1-enecarbonyl-CoA. Anthraniloyl-CoA + Oxygen + 2 NADPH + 2 H+ <=> 2-Amino-5-oxocyclohex-1-enecarbonyl-CoA + H2O + 2 NADP+ (R03999, EC 1.14.13.40). Catalysed by anthraniloyl-CoA monooxygenase: AMR72_01560.
Thiosulfate <=> Sulfite. Thiosulfate + Cyanide ion <=> Sulfite + Thiocyanate (R01931, EC 2.8.1.1). Catalysed by thiosulfate/3-mercaptopyruvate sulfurtransferase: AMR72_10370.
UDP-glucose <=> UDP-glucuronate. UDP-glucose + H2O + 2 NAD+ <=> UDP-glucuronate + 2 NADH + 2 H+ (R00286, EC 1.1.1.22). Catalysed by UDPglucose 6-dehydrogenase: AMR72_13835.
Ethanol <=> Acetaldehyde. Ethanol + NADP+ <=> Acetaldehyde + NADPH + H+ (R00746, EC 1.1.1.2). Catalysed by alcohol dehydrogenase (NADP+): AMR72_00270, AMR72_13475.
D-Fructose 1-phosphate <=> Glycerone phosphate. D-Fructose 1-phosphate <=> Glycerone phosphate + D-Glyceraldehyde (R02568, EC 4.1.2.13). Catalysed by fructose-bisphosphate aldolase, class II: AMR72_07385.
D-Glucose 1-phosphate <=> alpha-D-Glucose. D-Glucose 1-phosphate + H2O <=> alpha-D-Glucose + Orthophosphate (R00947, EC 3.1.3.10). Catalysed by glucose-1-phosphatase: AMR72_05970.
alpha-D-Glucose <=> beta-D-Glucose (R01602, EC 5.1.3.3). Catalysed by aldose 1-epimerase: AMR72_03110, AMR72_08410.
beta-D-Glucose <=> D-Glucono-1,5-lactone. beta-D-Glucose + NAD+ <=> D-Glucono-1,5-lactone + NADH + H+ (R01520, EC 1.1.1.47). Catalysed by glucose 1-dehydrogenase: AMR72_17290.
beta-D-Glucose <=> D-Glucono-1,5-lactone. beta-D-Glucose + NADP+ <=> D-Glucono-1,5-lactone + NADPH + H+ (R01521, EC 1.1.1.47). Catalysed by glucose 1-dehydrogenase: AMR72_17290.
D-Glucose 1-phosphate <=> alpha-D-Glucose 6-phosphate (R00959, EC 5.4.2.2). Catalysed by phosphoglucomutase: AMR72_05530.
Butanoyl-CoA <=> Crotonoyl-CoA. Butanoyl-CoA + NAD+ <=> Crotonoyl-CoA + NADH + H+ (R01171, EC 1.3.1.44). Catalysed by enoyl-[acyl-carrier protein] reductase / trans-2-enoyl-CoA reductase (NAD+): AMR72_16905.
Pyridoxamine <=> Pyridoxal. Pyridoxamine + H2O + Oxygen <=> Pyridoxal + Ammonia + Hydrogen peroxide (R01710, EC 1.4.3.5). Catalysed by pyridoxamine 5'-phosphate oxidase: AMR72_00845.
Pyridoxine <=> Pyridoxal. Pyridoxine + Oxygen <=> Pyridoxal + Hydrogen peroxide (R01711, EC 1.4.3.5). Catalysed by pyridoxamine 5'-phosphate oxidase: AMR72_00845.
L-Homoserine <=> O-Phospho-L-homoserine. ATP + L-Homoserine <=> ADP + O-Phospho-L-homoserine (R01771, EC 2.7.1.39). Catalysed by homoserine kinase: AMR72_03775.
O-Phospho-L-homoserine <=> L-Threonine. O-Phospho-L-homoserine + H2O <=> L-Threonine + Orthophosphate (R01466, EC 4.2.3.1). Catalysed by threonine synthase: AMR72_03780.
L-Threonine <=> Glycine. L-Threonine <=> Glycine + Acetaldehyde (R00751, EC 4.1.2.48). Catalysed by threonine aldolase: AMR72_03835.
L-Homoserine <=> L-Aspartate 4-semialdehyde. L-Homoserine + NAD+ <=> L-Aspartate 4-semialdehyde + NADH + H+ (R01773, EC 1.1.1.3). Catalysed by homoserine dehydrogenase: AMR72_00125; bifunctional aspartokinase / homoserine dehydrogenase 1: AMR72_03770.
L-Homoserine <=> L-Aspartate 4-semialdehyde. L-Homoserine + NADP+ <=> L-Aspartate 4-semialdehyde + NADPH + H+ (R01775, EC 1.1.1.3). Catalysed by homoserine dehydrogenase: AMR72_00125; bifunctional aspartokinase / homoserine dehydrogenase 1: AMR72_03770.
LL-2,6-Diaminoheptanedioate <=> meso-2,6-Diaminoheptanedioate (R02735, EC 5.1.1.7). Catalysed by diaminopimelate epimerase: AMR72_06065.
meso-2,6-Diaminoheptanedioate <=> L-Lysine. meso-2,6-Diaminoheptanedioate <=> L-Lysine + CO2 (R00451, EC 4.1.1.20). Catalysed by diaminopimelate decarboxylase: AMR72_00180.
D-Allose 6-phosphate <=> D-Allulose 6-phosphate (R09030, EC 5.3.1.6). Catalysed by ribose 5-phosphate isomerase B: AMR72_10150.
3-Hydroxy-3-(4-methylpent-3-en-1-yl)glutaryl-CoA <=> 7-Methyl-3-oxo-6-octenoyl-CoA. 3-Hydroxy-3-(4-methylpent-3-en-1-yl)glutaryl-CoA <=> 7-Methyl-3-oxo-6-octenoyl-CoA + Acetate (R08090, EC 4.1.3.4). Catalysed by hydroxymethylglutaryl-CoA lyase: AMR72_04260.
7-Methyl-3-oxo-6-octenoyl-CoA <=> 5-Methylhex-4-enoyl-CoA + Acetyl-CoA. 7-Methyl-3-oxo-6-octenoyl-CoA + CoA <=> 5-Methylhex-4-enoyl-CoA + Acetyl-CoA (R08091, EC 2.3.1.16). Catalysed by acetyl-CoA acyltransferase: AMR72_16155.
5-Methyl-3-oxo-4-hexenoyl-CoA <=> 3-Methylcrotonyl-CoA. 5-Methyl-3-oxo-4-hexenoyl-CoA + CoA <=> 3-Methylcrotonyl-CoA + Acetyl-CoA (R08095, EC 2.3.1.16). Catalysed by acetyl-CoA acyltransferase: AMR72_16155.
O-Phospho-L-serine <=> 3-Phosphonooxypyruvate. O-Phospho-L-serine + 2-Oxoglutarate <=> 3-Phosphonooxypyruvate + L-Glutamate (R04173, EC 2.6.1.52). Catalysed by phosphoserine aminotransferase: AMR72_00700.
2,3,4,5-Tetrahydrodipicolinate <=> (2S,4S)-4-Hydroxy-2,3,4,5-tetrahydrodipicolinate. 2,3,4,5-Tetrahydrodipicolinate + NAD+ + H2O <=> (2S,4S)-4-Hydroxy-2,3,4,5-tetrahydrodipicolinate + NADH + H+ (R04198, EC 1.17.1.8). Catalysed by 4-hydroxy-tetrahydrodipicolinate reductase: AMR72_06335.
2,3,4,5-Tetrahydrodipicolinate <=> (2S,4S)-4-Hydroxy-2,3,4,5-tetrahydrodipicolinate. 2,3,4,5-Tetrahydrodipicolinate + NADP+ + H2O <=> (2S,4S)-4-Hydroxy-2,3,4,5-tetrahydrodipicolinate + NADPH + H+ (R04199, EC 1.17.1.8). Catalysed by 4-hydroxy-tetrahydrodipicolinate reductase: AMR72_06335.
2,3,4,5-Tetrahydrodipicolinate <=> N-Succinyl-2-L-amino-6-oxoheptanedioate. Succinyl-CoA + 2,3,4,5-Tetrahydrodipicolinate + H2O <=> CoA + N-Succinyl-2-L-amino-6-oxoheptanedioate (R04365, EC 2.3.1.117). Catalysed by 2,3,4,5-tetrahydropyridine-2,6-dicarboxylate N-succinyltransferase: AMR72_05000.
N-Succinyl-LL-2,6-diaminoheptanedioate <=> N-Succinyl-2-L-amino-6-oxoheptanedioate. N-Succinyl-LL-2,6-diaminoheptanedioate + 2-Oxoglutarate <=> N-Succinyl-2-L-amino-6-oxoheptanedioate + L-Glutamate (R04475, EC 2.6.1.17). Catalysed by acetylornithine/N-succinyldiaminopimelate aminotransferase: AMR72_04930, AMR72_08960.
Benzoylacetyl-CoA <=> Benzoyl-CoA. Benzoylacetyl-CoA + CoA <=> Benzoyl-CoA + Acetyl-CoA (R05506, EC 2.3.1.16). Catalysed by acetyl-CoA acyltransferase: AMR72_16155.
Phenylacetonitrile <=> Phenylacetic acid. Phenylacetonitrile + 2 H2O <=> Phenylacetic acid + Ammonia (R07855, EC 3.5.5.1). Catalysed by nitrilase: AMR72_01575.
Benzonitrile <=> Benzoate. Benzonitrile + 2 H2O <=> Benzoate + Ammonia (R05591, EC 3.5.5.1). Catalysed by nitrilase: AMR72_01575.
L-Fucose <=> L-Fucono-1,5-lactone. L-Fucose + NAD+ <=> L-Fucono-1,5-lactone + NADH + H+ (R08926, EC 1.1.1.122). Catalysed by D-threo-aldose 1-dehydrogenase: AMR72_15910.
3,24-Dioxocholest-4-en-26-oyl-CoA <=> 3-Oxochol-4-en-24-oyl-CoA. 3,24-Dioxocholest-4-en-26-oyl-CoA + CoA <=> 3-Oxochol-4-en-24-oyl-CoA + Propanoyl-CoA (R13467, EC 2.3.1.16). Catalysed by acetyl-CoA acyltransferase: AMR72_16155.
3,22-Dioxochol-4-en-24-oyl-CoA <=> 3-Oxopregnene-20-carboxyl-CoA. 3,22-Dioxochol-4-en-24-oyl-CoA + CoA <=> 3-Oxopregnene-20-carboxyl-CoA + Acetyl-CoA (R13471, EC 2.3.1.16). Catalysed by acetyl-CoA acyltransferase: AMR72_16155.
3-[(3aS,4S,5R,7aS)-5-Hydroxy-7a-methyl-1-oxooctahydro-1H-inden-4-yl]-3-oxopropanoyl-CoA <=> (3aS,4S,5R,7aS)-5-Hydroxy-7a-methyl-1-oxooctahydro-1H-indene-4-carboxyl-CoA + Acetyl-CoA. 3-[(3aS,4S,5R,7aS)-5-Hydroxy-7a-methyl-1-oxooctahydro-1H-inden-4-yl]-3-oxopropanoyl-CoA + CoA <=> (3aS,4S,5R,7aS)-5-Hydroxy-7a-methyl-1-oxooctahydro-1H-indene-4-carboxyl-CoA + Acetyl-CoA (R13479, EC 2.3.1.16). Catalysed by acetyl-CoA acyltransferase: AMR72_16155.
9-Carboxy-6-methyl-3,7-dioxononanoyl-CoA <=> 7-Carboxy-4-methyl-5-oxoheptanoyl-CoA. 9-Carboxy-6-methyl-3,7-dioxononanoyl-CoA + CoA <=> 7-Carboxy-4-methyl-5-oxoheptanoyl-CoA + Acetyl-CoA (R13483, EC 2.3.1.16). Catalysed by acetyl-CoA acyltransferase: AMR72_16155.

Other genes on the map
AMR72_08065: ferredoxin [K04755]

Modules complete in this genome
Pentose phosphate pathway, non-oxidative phase, fructose-6P => ribose-5P (M00007)
CAM (Crassulacean acid metabolism), dark (M00168)
